One subsystem of AGORA2 Citrobacter amalonaticus Y19, a genome-scale metabolic model of Citrobacter amalonaticus Y19, version 2.01: 16 reactions and 20 genes.

1. N-Acetylglucosamine Kinase, EC 2.7.1.59
   N-acetyl-D-glucosamine + ATP => N-acetyl-D-glucosamine 6-phosphate(2-) + ADP + proton  (cytosol)

2. Phosphoacetylglucosamine Mutase, EC 5.4.2.3
   N-acetyl-D-glucosamine 6-phosphate(2-) <=> N-Acetyl-D-glucosamine 1-phosphate  (cytosol)
   Genes: g.240294.CDS.828

3. UDP-N-Acetylglucosamine Diphosphorylase, EC 2.7.7.23
   N-Acetyl-D-glucosamine 1-phosphate + proton + UTP => Diphosphate + UDP-N-acetyl-alpha-D-glucosamine(2-)  (cytosol)
   Genes: (g.240294.CDS.4888 and g.240294.CDS.4888) or g.240294.CDS.980

4. UDP-N-acetylglucosamine 2-epimerase, EC 5.1.3.14
   UDP-N-acetyl-alpha-D-glucosamine(2-) <=> UDP-N-acetyl-D-mannosamine  (cytosol)
   Genes: g.240294.CDS.3362

5. UDP-N-acetyl-D-glucosamine 2-epimerase (Hydrolysis), EC 3.2.1.183, 5.1.3.14, 5.1.3.7
   Water + UDP-N-acetyl-alpha-D-glucosamine(2-) <=> N-acetyl-D-mannosamine + proton + UDP  (cytosol)
   Genes: g.240294.CDS.3362

6. N-Acetyl-D-Mannosamine Kinase, EC 2.7.1.60
   N-acetyl-D-mannosamine + ATP => N-acetyl-D-mannosamine 6-phosphate(2-) + ADP + proton  (cytosol)
   Genes: g.240294.CDS.159

7. N-acetylmannosamine 6-phosphate epimerase, EC 5.1.3.9
   N-acetyl-D-mannosamine 6-phosphate(2-) <=> N-acetyl-D-glucosamine 6-phosphate(2-)  (cytosol)
   Genes: g.240294.CDS.193 or g.240294.CDS.98

8. N-Acetylglucosamine-6-Phosphate Deacetylase, EC 3.5.1.25
   N-acetyl-D-glucosamine 6-phosphate(2-) + Water => Acetate + D-Glucosamine 6-phosphate  (cytosol)
   Genes: g.240294.CDS.2942 or g.240294.CDS.3331 or g.240294.CDS.4459

9. Glucosamine-6-Phosphate Deaminase, EC 3.5.99.6
   D-Glucosamine 6-phosphate + Water => D-Fructose 6-phosphate + Ammonium  (cytosol)
   Genes: g.240294.CDS.2261

10. Glutamine-Fructose-6-Phosphate Transaminase, EC 2.6.1.16
   D-Fructose 6-phosphate + L-glutamine => D-Glucosamine 6-phosphate + L-glutamate  (cytosol)
   Genes: g.240294.CDS.4757 or g.240294.CDS.2435

11. UDP-N-Acetylglucosamine 4-Epimerase, EC 5.1.3.7
   UDP-N-acetyl-alpha-D-glucosamine(2-) <=> UDP-N-acetyl-D-galactosamine(2-)  (cytosol)
   Genes: g.240294.CDS.4853 or (g.240294.CDS.4853 or g.240294.CDS.4298)

12. UDP-N-acetylglucosamine acyltransferase, EC 2.3.1.129
   (R)-3-Hydroxytetradecanoyl-[acyl-carrier protein] + UDP-N-acetyl-alpha-D-glucosamine(2-) <=> acyl carrier protein + UDP-3-O-(3-hydroxytetradecanoyl)-N-acetylglucosamine  (cytosol)
   Genes: g.240294.CDS.3472

13. UDP-N-acetylglucosamine 1-carboxyvinyltransferase (EC 2.5.1.7)
   Phosphoenolpyruvate + UDP-N-acetyl-alpha-D-glucosamine(2-) <=> hydrogenphosphate + UDP-N-acetyl-3-O-(1-carboxyvinyl)-D-glucosamine  (cytosol)
   Genes: g.240294.CDS.106

14. N-Acetylneuraminate lyase, EC 4.1.3.3
   N-acetylneuraminate => N-acetyl-D-mannosamine + Pyruvate  (cytosol)
   Genes: g.240294.CDS.162 or g.240294.CDS.162

15. CDPglucose 4,6-hydro-lyase, EC 4.2.1.45
   CDPglucose => CDP-4-dehydro-6-deoxy-D-glucose + Water  (cytosol)
   Genes: g.240294.CDS.4909

16. Hexokinase (D-Glucosamine:ATP), EC 2.7.1.1, 2.7.1.8
   ATP + D-Glucosamine => ADP + D-Glucosamine 6-phosphate + proton  (cytosol)
   Genes: g.240294.CDS.2833

Genes: g.240294.CDS.828, g.240294.CDS.162, g.240294.CDS.2942, g.240294.CDS.3331, g.240294.CDS.4459, g.240294.CDS.193, g.240294.CDS.98, g.240294.CDS.159, g.240294.CDS.4909, g.240294.CDS.2261, g.240294.CDS.4757, g.240294.CDS.2435, g.240294.CDS.2833, g.240294.CDS.3362, g.240294.CDS.4853, g.240294.CDS.4298, g.240294.CDS.3472, g.240294.CDS.106, g.240294.CDS.4888, g.240294.CDS.980

Subsystem: Aminosugar metabolism